# Biosynthesis of cofactors - Microbacterium testaceum
KEGG pathway mts01240
Organism: Microbacterium testaceum (Prokaryotes > Bacteria > Actinomycetota > Microbacterium)
Projected from a reference pathway through KEGG orthologs, so not all of it need apply to this organism.
Class: Pathway map

Riboflavin biosynthesis, plants and bacteria, GTP => riboflavin/FMN/FAD (module M00125, complete in this genome):
(1) GTP => 2,5-Diamino-6-(5-phospho-D-ribosylamino)pyrimidin-4(3H)-one. GTP + 4 H2O <=> Formate + 2,5-Diamino-6-(5-phospho-D-ribosylamino)pyrimidin-4(3H)-one + 2 Orthophosphate (R00425, EC 3.5.4.25). Catalysed by GTP cyclohydrolase II: ribA (MTES_1564); 3,4-dihydroxy 2-butanone 4-phosphate synthase / GTP cyclohydrolase II: ribA (MTES_0634).
(2) 2,5-Diamino-6-(5-phospho-D-ribosylamino)pyrimidin-4(3H)-one => 5-Amino-6-(5'-phosphoribosylamino)uracil. 2,5-Diamino-6-(5-phospho-D-ribosylamino)pyrimidin-4(3H)-one + H2O <=> 5-Amino-6-(5'-phosphoribosylamino)uracil + Ammonia (R03459, EC 3.5.4.26). Catalysed by diaminohydroxyphosphoribosylaminopyrimidine deaminase / 5-amino-6-(5-phosphoribosylamino)uracil reductase: ribD (MTES_0632).
(3) 5-Amino-6-(5'-phosphoribosylamino)uracil => 5-Amino-6-(5'-phospho-D-ribitylamino)uracil. 5-Amino-6-(5'-phospho-D-ribitylamino)uracil + NADP+ <=> 5-Amino-6-(5'-phosphoribosylamino)uracil + NADPH + H+ (R03458, EC 1.1.1.193). Catalysed by diaminohydroxyphosphoribosylaminopyrimidine deaminase / 5-amino-6-(5-phosphoribosylamino)uracil reductase: ribD.
(4) 5-Amino-6-(5'-phospho-D-ribitylamino)uracil => 5-Amino-6-(1-D-ribitylamino)uracil. 5-Amino-6-(5'-phospho-D-ribitylamino)uracil + H2O <=> 5-Amino-6-(1-D-ribitylamino)uracil + Orthophosphate (R07280, EC 3.1.3.104). Catalysed by 5-amino-6-(5-phospho-D-ribitylamino)uracil phosphatase: MTES_2113.
(5) New starting compound: D-Ribulose 5-phosphate => L-3,4-Dihydroxybutan-2-one 4-phosphate. D-Ribulose 5-phosphate <=> L-3,4-Dihydroxybutan-2-one 4-phosphate + Formate (R07281, EC 4.1.99.12). Catalysed by 3,4-dihydroxy 2-butanone 4-phosphate synthase / GTP cyclohydrolase II: ribA.
(6) 5-Amino-6-(1-D-ribitylamino)uracil + L-3,4-Dihydroxybutan-2-one 4-phosphate => 6,7-Dimethyl-8-(D-ribityl)lumazine. 5-Amino-6-(1-D-ribitylamino)uracil + L-3,4-Dihydroxybutan-2-one 4-phosphate <=> 6,7-Dimethyl-8-(D-ribityl)lumazine + 2 H2O + Orthophosphate (R04457, EC 2.5.1.78). Catalysed by 6,7-dimethyl-8-ribityllumazine synthase: ribH (MTES_0635).
(7) 6,7-Dimethyl-8-(D-ribityl)lumazine => Riboflavin. 2 6,7-Dimethyl-8-(D-ribityl)lumazine <=> Riboflavin + 5-Amino-6-(1-D-ribitylamino)uracil (R00066, EC 2.5.1.9). Catalysed by riboflavin synthase: MTES_0633.
(8) Riboflavin => FMN. ATP + Riboflavin <=> ADP + FMN (R00549, EC 2.7.1.26). Catalysed by riboflavin kinase / FMN adenylyltransferase: MTES_0363.
(9) FMN => FAD. ATP + FMN <=> Diphosphate + FAD (R00161, EC 2.7.7.2). Catalysed by riboflavin kinase / FMN adenylyltransferase: MTES_0363.

Pyrimidine ribonucleotide biosynthesis, UMP => UDP/UTP,CDP/CTP (module M00052, complete in this genome):
(1) UMP <=> UDP. ATP + UMP <=> ADP + UDP (R00158, EC 2.7.4.22). Catalysed by uridylate kinase: pyrH (MTES_3276).
(2) UDP <=> UTP. ATP + UDP <=> ADP + UTP (R00156, EC 2.7.4.6). Catalysed by nucleoside-diphosphate kinase: ndk (MTES_3348).
(3) UTP => CTP. ATP + UTP + Ammonia <=> ADP + Orthophosphate + CTP (R00571, EC 6.3.4.2). Catalysed by CTP synthase: pyrG (MTES_2179). Alternatively: ATP + UTP + L-Glutamine + H2O <=> ADP + Orthophosphate + CTP + L-Glutamate (R00573, EC 6.3.4.2). Catalysed by CTP synthase: pyrG.
(4) CTP <=> CDP. ATP + CDP <=> ADP + CTP (R00570, EC 2.7.4.6). Catalysed by nucleoside-diphosphate kinase: ndk.

NAD biosynthesis, aspartate => quinolinate => NAD (module M00115, complete in this genome):
(1) L-Aspartate => Iminoaspartate. L-Aspartate + Oxygen <=> Iminoaspartate + Hydrogen peroxide (R00481, EC 1.4.3.16). Catalysed by L-aspartate oxidase: MTES_3060.
(2) Iminoaspartate => Quinolinate. Quinolinate + 2 H2O + Orthophosphate <=> Iminoaspartate + Glycerone phosphate (R04292, EC 2.5.1.72). Catalysed by quinolinate synthase: MTES_3061.
(3) Quinolinate => Nicotinate D-ribonucleotide. Nicotinate D-ribonucleotide + Diphosphate + CO2 <=> Quinolinate + 5-Phospho-alpha-D-ribose 1-diphosphate (R03348, EC 2.4.2.19). Catalysed by nicotinate-nucleotide pyrophosphorylase (carboxylating): nadC (MTES_3059).
(4) Nicotinate D-ribonucleotide => Deamino-NAD+. ATP + Nicotinate D-ribonucleotide <=> Diphosphate + Deamino-NAD+ (R03005, EC 2.7.7.18). Catalysed by nicotinate-nucleotide adenylyltransferase: nadD (MTES_3359).
(5) Deamino-NAD+ => NAD+. ATP + Deamino-NAD+ + L-Glutamine + H2O <=> AMP + Diphosphate + NAD+ + L-Glutamate (R00257, EC 6.3.5.1). Catalysed by NAD+ synthase (glutamine-hydrolysing): nadE (MTES_2307).

Coenzyme A biosynthesis, pantothenate => CoA (module M00120, complete in this genome):
(1) Pantothenate => D-4'-Phosphopantothenate. ATP + Pantothenate <=> ADP + D-4'-Phosphopantothenate (R03018, EC 2.7.1.33). Catalysed by type I pantothenate kinase: coaA (MTES_0829).
(2) D-4'-Phosphopantothenate => (R)-4'-Phosphopantothenoyl-L-cysteine. CTP + D-4'-Phosphopantothenate + L-Cysteine <=> CMP + Diphosphate + (R)-4'-Phosphopantothenoyl-L-cysteine (R04231, EC 6.3.2.5). Catalysed by phosphopantothenoylcysteine decarboxylase / phosphopantothenate---cysteine ligase: coaBC (MTES_2778).
(3) (R)-4'-Phosphopantothenoyl-L-cysteine => Pantetheine 4'-phosphate. (R)-4'-Phosphopantothenoyl-L-cysteine <=> Pantetheine 4'-phosphate + CO2 (R03269, EC 4.1.1.36). Catalysed by phosphopantothenoylcysteine decarboxylase / phosphopantothenate---cysteine ligase: coaBC.
(4) Pantetheine 4'-phosphate => Dephospho-CoA. ATP + Pantetheine 4'-phosphate <=> Diphosphate + Dephospho-CoA (R03035, EC 2.7.7.3). Catalysed by pantetheine-phosphate adenylyltransferase: coaD (MTES_3240).
(5) Dephospho-CoA => CoA. ATP + Dephospho-CoA <=> ADP + CoA (R00130, EC 2.7.1.24). Catalysed by dephospho-CoA kinase: MTES_3671.

Adenine ribonucleotide biosynthesis, IMP => ADP,ATP (module M00049, complete in this genome):
(1) IMP => N6-(1,2-Dicarboxyethyl)-AMP. GTP + IMP + L-Aspartate <=> GDP + Orthophosphate + N6-(1,2-Dicarboxyethyl)-AMP (R01135, EC 6.3.4.4). Catalysed by adenylosuccinate synthase: MTES_0756, purA (MTES_1447).
(2) N6-(1,2-Dicarboxyethyl)-AMP => AMP. N6-(1,2-Dicarboxyethyl)-AMP <=> Fumarate + AMP (R01083, EC 4.3.2.2). Catalysed by adenylosuccinate lyase: purB (MTES_1657).
(3) AMP => ADP. ATP + AMP <=> 2 ADP (R00127, EC 2.7.4.3). Catalysed by adenylate kinase: MTES_0904.
(4) ADP => ATP. ATP + NDP <=> ADP + Nucleoside triphosphate (R00331, EC 2.7.4.6). Catalysed by nucleoside-diphosphate kinase: ndk.

Lipoic acid biosynthesis, plants and bacteria, octanoyl-ACP => dihydrolipoyl-E2/H (module M00881, complete in this genome):
(1) Octanoyl-[acp] => [Lipoyl-carrier protein E2]-N6-octanoyl-L-lysine. Octanoyl-[acp] + Lipoyl-carrier protein E2 <=> [Lipoyl-carrier protein E2]-N6-octanoyl-L-lysine + Acyl-carrier protein (R12427, EC 2.3.1.181). Catalysed by lipoyl(octanoyl) transferase: lipB (MTES_3253).
(2) [Lipoyl-carrier protein E2]-N6-octanoyl-L-lysine => Enzyme N6-(dihydrolipoyl)lysine. [Lipoyl-carrier protein E2]-N6-octanoyl-L-lysine + [Fe-S] cluster scaffold protein carrying a [4Fe-4S]2+ cluster + 2 S-Adenosyl-L-methionine + 2 Reduced [2Fe-2S] ferredoxin + 8 H+ <=> Enzyme N6-(dihydrolipoyl)lysine + [Fe-S] cluster scaffold protein + 2 Hydrogen sulfide + 4 Fe2+ + 2 L-Methionine + 2 5'-Deoxyadenosine + 2 Oxidized [2Fe-2S] ferredoxin (R12423, EC 2.8.1.8). Catalysed by lipoyl synthase: lipA (MTES_3252).
(3) From the substrate of step 1: Octanoyl-[acp] => [Glycine cleavage system H]-N6-octanoyl-L-lysine. Octanoyl-[acp] + Glycine cleavage system H <=> [Glycine cleavage system H]-N6-octanoyl-L-lysine + Acyl-carrier protein (R12428, EC 2.3.1.181). Catalysed by lipoyl(octanoyl) transferase: lipB.
(4) [Glycine cleavage system H]-N6-octanoyl-L-lysine => Dihydrolipoylprotein. [Glycine cleavage system H]-N6-octanoyl-L-lysine + [Fe-S] cluster scaffold protein carrying a [4Fe-4S]2+ cluster + 2 S-Adenosyl-L-methionine + 2 Reduced [2Fe-2S] ferredoxin + 8 H+ <=> Dihydrolipoylprotein + [Fe-S] cluster scaffold protein + 2 Hydrogen sulfide + 4 Fe2+ + 2 L-Methionine + 2 5'-Deoxyadenosine + 2 Oxidized [2Fe-2S] ferredoxin (R12424, EC 2.8.1.8). Catalysed by lipoyl synthase: lipA.

Heme biosynthesis, plants and bacteria, glutamate => heme (module M00121, partly present):
(1) L-Glutamate => L-Glutamyl-tRNA(Glu). tRNA(Glu) + L-Glutamate + ATP <=> L-Glutamyl-tRNA(Glu) + Diphosphate + AMP (R05578, EC 6.1.1.17). Catalysed by glutamyl-tRNA synthetase: gltX (MTES_3210).
(2) L-Glutamyl-tRNA(Glu) => (S)-4-Amino-5-oxopentanoate. L-Glutamyl-tRNA(Glu) + NADPH + H+ <=> (S)-4-Amino-5-oxopentanoate + tRNA(Glu) + NADP+ (R04109, EC 1.2.1.70). Catalysed by glutamyl-tRNA reductase: MTES_1860.
(3) (S)-4-Amino-5-oxopentanoate => 5-Aminolevulinate. 5-Aminolevulinate <=> (S)-4-Amino-5-oxopentanoate (R02272, EC 5.4.3.8). Catalysed by glutamate-1-semialdehyde 2,1-aminomutase: MTES_1871.
(4) 5-Aminolevulinate => Porphobilinogen. 2 5-Aminolevulinate <=> Porphobilinogen + 2 H2O (R00036, EC 4.2.1.24). Catalysed by porphobilinogen synthase: hemB (MTES_1870).
(5) Porphobilinogen => Hydroxymethylbilane. 4 Porphobilinogen + H2O <=> Hydroxymethylbilane + 4 Ammonia (R00084, EC 2.5.1.61). Catalysed by hydroxymethylbilane synthase: MTES_1868.
(6) Hydroxymethylbilane => Uroporphyrinogen III. Hydroxymethylbilane <=> Uroporphyrinogen III + H2O (R03165, EC 4.2.1.75). Catalysed by uroporphyrinogen-III synthase: MTES_0710, MTES_1869.
(7) Uroporphyrinogen III => Coproporphyrinogen III. Uroporphyrinogen III <=> Coproporphyrinogen III + 4 CO2 (R03197, EC 4.1.1.37). Catalysed by uroporphyrinogen decarboxylase: hemE (MTES_1861).
(8) Coproporphyrinogen III => Protoporphyrinogen IX. Reaction R03220 or R06895. No gene is listed for this step.
(9) Protoporphyrinogen IX => Protoporphyrin. Protoporphyrinogen IX + 3 Oxygen <=> Protoporphyrin + 3 Hydrogen peroxide (R03222, EC 1.3.3.4). Catalysed by protoporphyrinogen/coproporphyrinogen III oxidase: MTES_1862.
(10) Protoporphyrin => Heme. Protoporphyrin + Fe2+ <=> Heme + 2 H+ (R00310, EC 4.98.1.1). Catalysed by protoporphyrin/coproporphyrin ferrochelatase: hemH (MTES_3319).

Heme biosynthesis, bacteria, glutamyl-tRNA => coproporphyrin III => heme (module M00926, partly present):
(1) L-Glutamyl-tRNA(Glu) => (S)-4-Amino-5-oxopentanoate. Reaction R04109 (MTES_1860), as in step 2 of module M00121.
(2) (S)-4-Amino-5-oxopentanoate => 5-Aminolevulinate. Reaction R02272 (MTES_1871), as in step 3 of module M00121.
(3) 5-Aminolevulinate => Porphobilinogen. Reaction R00036 (hemB), as in step 4 of module M00121.
(4) Porphobilinogen => Hydroxymethylbilane. Reaction R00084 (MTES_1868), as in step 5 of module M00121.
(5) Hydroxymethylbilane => Uroporphyrinogen III. Reaction R03165 (MTES_0710, MTES_1869), as in step 6 of module M00121.
(6) Uroporphyrinogen III => Coproporphyrinogen III. Reaction R03197 (hemE), as in step 7 of module M00121.
(7) Coproporphyrinogen III => Coproporphyrin III. Coproporphyrinogen III + 3 Oxygen <=> Coproporphyrin III + 3 Hydrogen peroxide (R04178, EC 1.3.3.15). Catalysed by protoporphyrinogen/coproporphyrinogen III oxidase: MTES_1862.
(8) Coproporphyrin III => Fe-coproporphyrin III. Fe-coproporphyrin III + 2 H+ <=> Coproporphyrin III + Fe2+ (R11329, EC 4.99.1.9). Catalysed by protoporphyrin/coproporphyrin ferrochelatase: hemH.
(9) Fe-coproporphyrin III => Heme. Reaction R11522. No gene is listed for this step.

Menaquinone biosynthesis, chorismate (+ polyprenyl-PP) => menaquinol (module M00116, partly present):
(1) Chorismate <=> Isochorismate (R01717, EC 5.4.4.2). Catalysed by menaquinone-specific isochorismate synthase: MTES_2351.
(2) Isochorismate => 2-Succinyl-5-enolpyruvyl-6-hydroxy-3-cyclohexene-1-carboxylate. Isochorismate + 2-Oxoglutarate <=> 2-Succinyl-5-enolpyruvyl-6-hydroxy-3-cyclohexene-1-carboxylate + CO2 (R08165, EC 2.2.1.9). Catalysed by 2-succinyl-5-enolpyruvyl-6-hydroxy-3-cyclohexene-1-carboxylate synthase: MTES_2349.
(3) 2-Succinyl-5-enolpyruvyl-6-hydroxy-3-cyclohexene-1-carboxylate => (1R,6R)-6-Hydroxy-2-succinylcyclohexa-2,4-diene-1-carboxylate. Reaction R08166. No gene is listed for this step.
(4) (1R,6R)-6-Hydroxy-2-succinylcyclohexa-2,4-diene-1-carboxylate => 2-Succinylbenzoate. 2-Succinylbenzoate + H2O <=> (1R,6R)-6-Hydroxy-2-succinylcyclohexa-2,4-diene-1-carboxylate (R04031, EC 4.2.1.113). Catalysed by o-succinylbenzoate synthase: MTES_1832, menC (MTES_2342).
(5) 2-Succinylbenzoate => 2-Succinylbenzoyl-CoA. ATP + 2-Succinylbenzoate + CoA <=> AMP + Diphosphate + 2-Succinylbenzoyl-CoA (R04030, EC 6.2.1.26). Catalysed by o-succinylbenzoate---CoA ligase: MTES_2345.
(6) 2-Succinylbenzoyl-CoA => 1,4-Dihydroxy-2-naphthoyl-CoA. 2-Succinylbenzoyl-CoA <=> 1,4-Dihydroxy-2-naphthoyl-CoA + H2O (R07263, EC 4.1.3.36). Catalysed by naphthoate synthase: menB (MTES_2344).
(7) 1,4-Dihydroxy-2-naphthoyl-CoA => 1,4-Dihydroxy-2-naphthoate. Reaction R07262. No gene is listed for this step.
(8) 1,4-Dihydroxy-2-naphthoate + all-trans-Polyprenyl diphosphate => Demethylmenaquinol. all-trans-Polyprenyl diphosphate + 1,4-Dihydroxy-2-naphthoate <=> Demethylmenaquinol + Diphosphate + CO2 (R10757, EC 2.5.1.74). Catalysed by 1,4-dihydroxy-2-naphthoate polyprenyltransferase: menA (MTES_2346).
(9) Demethylmenaquinol => Menaquinol. Demethylmenaquinol + S-Adenosyl-L-methionine <=> Menaquinol + S-Adenosyl-L-homocysteine (R09736, EC 2.1.1.163). Catalysed by demethylmenaquinone methyltransferase / 2-methoxy-6-polyprenyl-1,4-benzoquinol methylase: ubiE (MTES_2353).

Tetrahydrofolate biosynthesis, mediated by ribA and trpF, GTP => THF (module M00840, partly present):
(1) GTP => 2,5-Diamino-6-(5-phospho-D-ribosylamino)pyrimidin-4(3H)-one. Reaction R00425 (ribA), as in step 1 of module M00125.
(2) 2,5-Diamino-6-(5-phospho-D-ribosylamino)pyrimidin-4(3H)-one => Dihydroneopterin phosphate. Reaction R11072. No gene is listed for this step.
(3) Dihydroneopterin phosphate => 7,8-Dihydroneopterin. Reaction R04621. No gene is listed for this step.
(4) 7,8-Dihydroneopterin => 6-(Hydroxymethyl)-7,8-dihydropterin. 7,8-Dihydroneopterin <=> Glycolaldehyde + 6-(Hydroxymethyl)-7,8-dihydropterin (R03504, EC 4.1.2.25). Catalysed by 7,8-dihydroneopterin aldolase/epimerase/oxygenase: folB (MTES_1077).
(5) 6-(Hydroxymethyl)-7,8-dihydropterin => 6-Hydroxymethyl-7,8-dihydropterin diphosphate. ATP + 6-(Hydroxymethyl)-7,8-dihydropterin <=> AMP + 6-Hydroxymethyl-7,8-dihydropterin diphosphate (R03503, EC 2.7.6.3). Catalysed by 2-amino-4-hydroxy-6-hydroxymethyldihydropteridine diphosphokinase: MTES_1076.
(6) From the product of step 4: 6-(Hydroxymethyl)-7,8-dihydropterin => Dihydropteroate. 6-(Hydroxymethyl)-7,8-dihydropterin + 4-Aminobenzoate <=> Dihydropteroate + H2O (R03066, EC 2.5.1.15). Catalysed by dihydropteroate synthase: MTES_1078.
(7) From the product of step 5: 6-Hydroxymethyl-7,8-dihydropterin diphosphate => Dihydropteroate. 6-Hydroxymethyl-7,8-dihydropterin diphosphate + 4-Aminobenzoate <=> Diphosphate + Dihydropteroate (R03067, EC 2.5.1.15). Catalysed by dihydropteroate synthase: MTES_1078.
(8) Dihydropteroate => Dihydrofolate. ATP + Dihydropteroate + L-Glutamate <=> ADP + Orthophosphate + Dihydrofolate (R02237, EC 6.3.2.12, 6.3.2.17). Catalysed by dihydrofolate synthase / folylpolyglutamate synthase: MTES_3346.
(9) Dihydrofolate <=> Tetrahydrofolate. Tetrahydrofolate + NAD+ <=> Dihydrofolate + NADH + H+ (R00936, EC 1.5.1.3). Catalysed by dihydrofolate reductase: MTES_0316. Alternatively: Tetrahydrofolate + NADP+ <=> Dihydrofolate + NADPH + H+ (R00939, EC 1.5.1.3). Catalysed by dihydrofolate reductase: MTES_0316.

De novo pyrimidine biosynthesis, glutamine (+ PRPP) => UMP (module M00051, partly present):
(1) L-Glutamine => Carbamoyl phosphate. 2 ATP + L-Glutamine + HCO3- + H2O <=> 2 ADP + Orthophosphate + L-Glutamate + Carbamoyl phosphate (R00575, EC 6.3.5.5). Catalysed by carbamoyl-phosphate synthase large subunit: carB (MTES_3540); carbamoyl-phosphate synthase small subunit: carA (MTES_3539).
(2) Carbamoyl phosphate => N-Carbamoyl-L-aspartate. Carbamoyl phosphate + L-Aspartate <=> Orthophosphate + N-Carbamoyl-L-aspartate (R01397, EC 2.1.3.2). Catalysed by aspartate carbamoyltransferase catalytic subunit: pyrB (MTES_3536).
(3) N-Carbamoyl-L-aspartate => (S)-Dihydroorotate. (S)-Dihydroorotate + H2O <=> N-Carbamoyl-L-aspartate (R01993, EC 3.5.2.3). Catalysed by dihydroorotase: pyrC (MTES_3537).
(4) (S)-Dihydroorotate => Orotate. (S)-Dihydroorotate + Quinone <=> Orotate + Hydroquinone (R01868, EC 1.3.5.2). Catalysed by dihydroorotate dehydrogenase: pyrD (MTES_0088).
(5) Orotate + 5-Phospho-alpha-D-ribose 1-diphosphate => Orotidine 5'-phosphate. Orotidine 5'-phosphate + Diphosphate <=> Orotate + 5-Phospho-alpha-D-ribose 1-diphosphate (R01870, EC 2.4.2.10). Catalysed by orotate phosphoribosyltransferase: pyrE (MTES_1802).
(6) Orotidine 5'-phosphate => UMP. Orotidine 5'-phosphate <=> UMP + CO2 (R00965, EC 4.1.1.23). Catalysed by orotidine-5'-phosphate decarboxylase: MTES_3541.

F420 biosynthesis, archaea (module M00378, partly present):
(1) 5-Amino-6-(1-D-ribitylamino)uracil => 5-Amino-5-(4-hydroxybenzyl)-6-(D-ribitylimino)-5,6-dihydrouracil. Reaction R12161. No gene is listed for this step.
(2) 5-Amino-5-(4-hydroxybenzyl)-6-(D-ribitylimino)-5,6-dihydrouracil => 7,8-Didemethyl-8-hydroxy-5-deazariboflavin. Reaction R12162. No gene is listed for this step.
(3) New starting compound: (2S)-2-Phospholactate => (2S)-Lactyl-2-diphospho-5'-guanosine. (2S)-2-Phospholactate + GTP <=> (2S)-Lactyl-2-diphospho-5'-guanosine + Diphosphate (R09397, EC 2.7.7.68). Catalysed by 2-phospho-L-lactate/phosphoenolpyruvate guanylyltransferase: MTES_1877.
(4) (2S)-Lactyl-2-diphospho-5'-guanosine + 7,8-Didemethyl-8-hydroxy-5-deazariboflavin => Coenzyme F420-0. 7,8-Didemethyl-8-hydroxy-5-deazariboflavin + (2S)-Lactyl-2-diphospho-5'-guanosine <=> Coenzyme F420-0 + GMP (R09398, EC 2.7.8.28). Catalysed by LPPG:FO 2-phospho-L-lactate transferase: MTES_1873.
(5) Coenzyme F420-0 => Coenzyme F420-1. Coenzyme F420-0 + GTP + L-Glutamate <=> Coenzyme F420-1 + GDP + Orthophosphate (R09399, EC 6.3.2.31). Catalysed by coenzyme F420-0:L-glutamate ligase / coenzyme F420-1:gamma-L-glutamate ligase: MTES_1946.
(6) Coenzyme F420-1 => Coenzyme F420. Coenzyme F420-1 + GTP + L-Glutamate <=> Coenzyme F420 + GDP + Orthophosphate (R09400, EC 6.3.2.34). Catalysed by coenzyme F420-0:L-glutamate ligase / coenzyme F420-1:gamma-L-glutamate ligase: MTES_1946.

Molybdenum cofactor biosynthesis, GTP => molybdenum cofactor (module M00880, partly present):
(1) GTP => (8S)-3',8-Cyclo-7,8-dihydroguanosine 5'-triphosphate. GTP + S-Adenosyl-L-methionine + Reduced acceptor <=> (8S)-3',8-Cyclo-7,8-dihydroguanosine 5'-triphosphate + 5'-Deoxyadenosine + L-Methionine + Acceptor (R09394, EC 4.1.99.22). Catalysed by GTP 3',8-cyclase: moaA (MTES_2503).
(2) (8S)-3',8-Cyclo-7,8-dihydroguanosine 5'-triphosphate => Precursor Z. (8S)-3',8-Cyclo-7,8-dihydroguanosine 5'-triphosphate + H2O <=> Precursor Z + Diphosphate (R11372, EC 4.6.1.17). Catalysed by cyclic pyranopterin monophosphate synthase: moaC (MTES_2500).
(3) Precursor Z => Molybdopterin. Precursor Z + 2 Thiocarboxy-[sulfur-carrier protein] <=> Molybdopterin + 2 Sulfur-carrier protein (R09395, EC 2.8.1.12). Catalysed by molybdopterin synthase catalytic subunit: MTES_2498.
(4) Molybdopterin => Adenylated molybdopterin. Reaction R09726. No gene is listed for this step.
(5) Adenylated molybdopterin => Molybdoenzyme molybdenum cofactor. Adenylated molybdopterin + Molybdate <=> Molybdoenzyme molybdenum cofactor + AMP + H2O (R09735, EC 2.10.1.1). Catalysed by molybdopterin molybdotransferase: MTES_1400, MTES_2501.

C1-unit interconversion, prokaryotes (module M00140, partly present):
(1) Tetrahydrofolate => 5,10-Methylenetetrahydrofolate. 5,10-Methylenetetrahydrofolate + Glycine + H2O <=> Tetrahydrofolate + L-Serine (R00945, EC 2.1.2.1). Catalysed by glycine hydroxymethyltransferase: glyA (MTES_0683).
(2) 5,10-Methylenetetrahydrofolate <=> 5,10-Methenyltetrahydrofolate. 5,10-Methylenetetrahydrofolate + NADP+ <=> 5,10-Methenyltetrahydrofolate + NADPH (R01220, EC 1.5.1.5). Catalysed by methylenetetrahydrofolate dehydrogenase (NADP+) / methenyltetrahydrofolate cyclohydrolase: MTES_0682.
(3) 5,10-Methenyltetrahydrofolate <=> 10-Formyltetrahydrofolate. 5,10-Methenyltetrahydrofolate + H2O <=> 10-Formyltetrahydrofolate + H+ (R01655, EC 3.5.4.9). Catalysed by methylenetetrahydrofolate dehydrogenase (NADP+) / methenyltetrahydrofolate cyclohydrolase: MTES_0682.
(4) 10-Formyltetrahydrofolate => Tetrahydrofolate. Reaction R00943. No gene is listed for this step.

Pantothenate biosynthesis, valine/L-aspartate => pantothenate (module M00119, partly present):
(1) L-Valine <=> 3-Methyl-2-oxobutanoic acid. L-Valine + 2-Oxoglutarate <=> 3-Methyl-2-oxobutanoic acid + L-Glutamate (R01214, EC 2.6.1.42). Catalysed by branched-chain amino acid aminotransferase: ilvE (MTES_3205).
(2) 3-Methyl-2-oxobutanoic acid => 2-Dehydropantoate. 5,10-Methylenetetrahydrofolate + 3-Methyl-2-oxobutanoic acid + H2O <=> Tetrahydrofolate + 2-Dehydropantoate (R01226, EC 2.1.2.11). Catalysed by 3-methyl-2-oxobutanoate hydroxymethyltransferase: MTES_1048.
(3) 2-Dehydropantoate => (R)-Pantoate. Reaction R02472. No gene is listed for this step.
(4) New starting compound: L-Aspartate => beta-Alanine. Reaction R00489. No gene is listed for this step.
(5) (R)-Pantoate + beta-Alanine => Pantothenate. ATP + (R)-Pantoate + beta-Alanine <=> AMP + Diphosphate + Pantothenate (R02473, EC 6.3.2.1). Catalysed by pantoate--beta-alanine ligase: MTES_1047, MTES_1071.

Thiamine biosynthesis, archaea, AIR (+ NAD+) => TMP/TPP (module M00896, partly present):
(1) Glycine + NAD+ => ADP-5-ethyl-4-methylthiazole-2-carboxylate. Reaction R12026. No gene is listed for this step.
(2) ADP-5-ethyl-4-methylthiazole-2-carboxylate => 2-(2-Carboxy-4-methylthiazol-5-yl)ethyl phosphate. Reaction R10711. No gene is listed for this step.
(3) New starting compound: Aminoimidazole ribotide => 4-Amino-2-methyl-5-(phosphooxymethyl)pyrimidine. Reaction R03472. No gene is listed for this step.
(4) 4-Amino-2-methyl-5-(phosphooxymethyl)pyrimidine => 4-Amino-5-hydroxymethyl-2-methylpyrimidine diphosphate. ATP + 4-Amino-2-methyl-5-(phosphooxymethyl)pyrimidine <=> ADP + 4-Amino-5-hydroxymethyl-2-methylpyrimidine diphosphate (R04509, EC 2.7.4.7). Catalysed by hydroxymethylpyrimidine/phosphomethylpyrimidine kinase: MTES_1890.
(5) 4-Amino-5-hydroxymethyl-2-methylpyrimidine diphosphate + 2-(2-Carboxy-4-methylthiazol-5-yl)ethyl phosphate => Thiamin monophosphate. 4-Amino-5-hydroxymethyl-2-methylpyrimidine diphosphate + 2-(2-Carboxy-4-methylthiazol-5-yl)ethyl phosphate <=> Thiamin monophosphate + Diphosphate + CO2 (R10712, EC 2.5.1.3). Catalysed by thiamine-phosphate pyrophosphorylase: MTES_1891.
(6) Thiamin monophosphate => Thiamin diphosphate. ATP + Thiamin monophosphate <=> ADP + Thiamin diphosphate (R00617, EC 2.7.4.16). Catalysed by thiamine-monophosphate kinase: MTES_3237.

Further reactions:
  Malonyl-[acp] methyl ester => 3-Ketoglutaryl-[acp] methyl ester. Malonyl-[acp] methyl ester + Malonyl-[acyl-carrier protein] <=> 3-Ketoglutaryl-[acp] methyl ester + CO2 + Acyl-carrier protein (R10115, EC 2.3.1.179). Catalysed by 3-oxoacyl-[acyl-carrier-protein] synthase II: fabF (MTES_3430).
  3-Ketoglutaryl-[acp] methyl ester => 3-Hydroxyglutaryl-[acp] methyl ester. 3-Ketoglutaryl-[acp] methyl ester + NADPH + H+ <=> 3-Hydroxyglutaryl-[acp] methyl ester + NADP+ (R10116, EC 1.1.1.100). Catalysed by 3-oxoacyl-[acyl-carrier protein] reductase: MTES_1666, MTES_2400, fabG (MTES_3631).
  Glutaryl-[acp] methyl ester => 3-Ketopimeloyl-[acp] methyl ester. Glutaryl-[acp] methyl ester + Malonyl-[acyl-carrier protein] <=> 3-Ketopimeloyl-[acp] methyl ester + CO2 + Acyl-carrier protein (R10119, EC 2.3.1.179). Catalysed by 3-oxoacyl-[acyl-carrier-protein] synthase II: fabF.
  3-Ketopimeloyl-[acp] methyl ester => 3-Hydroxypimeloyl-[acp] methyl ester. 3-Ketopimeloyl-[acp] methyl ester + NADPH + H+ <=> 3-Hydroxypimeloyl-[acp] methyl ester + NADP+ (R10120, EC 1.1.1.100). Catalysed by 3-oxoacyl-[acyl-carrier protein] reductase: MTES_1666, MTES_2400, fabG.
  2-Methoxy-6-all-trans-polyprenyl-1,4-benzoquinol => 5-Methoxy-2-methyl-3-(all-trans-polyprenyl)benzene-1,4-diol. S-Adenosyl-L-methionine + 2-Methoxy-6-all-trans-polyprenyl-1,4-benzoquinol <=> S-Adenosyl-L-homocysteine + 5-Methoxy-2-methyl-3-(all-trans-polyprenyl)benzene-1,4-diol (R09737, EC 2.1.1.201). Catalysed by demethylmenaquinone methyltransferase / 2-methoxy-6-polyprenyl-1,4-benzoquinol methylase: ubiE.
  3-Hydroxy-L-kynurenine => 3-Hydroxyanthranilate. 3-Hydroxy-L-kynurenine + H2O <=> 3-Hydroxyanthranilate + L-Alanine (R02668, EC 3.7.1.3). Catalysed by kynureninase: MTES_1099.
  D-Fructose 6-phosphate => D-Mannose 6-phosphate. D-Mannose 6-phosphate <=> D-Fructose 6-phosphate (R00772, EC 5.3.1.8). Catalysed by mannose-6-phosphate isomerase: MTES_0547.
  D-Glucose 1-phosphate => UDP-glucose. UTP + D-Glucose 1-phosphate <=> Diphosphate + UDP-glucose (R00289, EC 2.7.7.9). Catalysed by UTP--glucose-1-phosphate uridylyltransferase: galU (MTES_2805).
  UDP-glucose => UDP-glucuronate. UDP-glucose + H2O + 2 NAD+ <=> UDP-glucuronate + 2 NADH + 2 H+ (R00286, EC 1.1.1.22). Catalysed by UDPglucose 6-dehydrogenase: MTES_0845.
  L-Gulonate => L-Gulono-1,4-lactone. L-Gulono-1,4-lactone + H2O <=> L-Gulonate (R02933, EC 3.1.1.17). Catalysed by gluconolactonase: MTES_3137.
  2-Oxo-3-hydroxy-4-phosphobutanoate <=> O-Phospho-4-hydroxy-L-threonine. O-Phospho-4-hydroxy-L-threonine + 2-Oxoglutarate <=> 2-Oxo-3-hydroxy-4-phosphobutanoate + L-Glutamate (R05085, EC 2.6.1.52). Catalysed by phosphoserine aminotransferase: serC (MTES_2769).
  Pyridoxine phosphate => Pyridoxal phosphate. Pyridoxine phosphate + Oxygen <=> Hydrogen peroxide + Pyridoxal phosphate (R00278, EC 1.4.3.5). Catalysed by pyridoxamine 5'-phosphate oxidase: MTES_1319, MTES_1595.
  6-Amino-6-deoxyfutalosine => Futalosine. 6-Amino-6-deoxyfutalosine + H2O <=> Futalosine + Ammonia (R10695, EC 3.5.4.40). Catalysed by aminodeoxyfutalosine deaminase: MTES_1559, MTES_2328.
  D-Ribose 5-phosphate + D-Glyceraldehyde 3-phosphate + L-Glutamine => Pyridoxal phosphate. D-Ribose 5-phosphate + D-Glyceraldehyde 3-phosphate + L-Glutamine <=> Pyridoxal phosphate + L-Glutamate + 3 H2O + Orthophosphate (R10089, EC 4.3.3.6). Catalysed by pyridoxal 5'-phosphate synthase pdxS subunit: MTES_3500; pyridoxal 5'-phosphate synthase pdxT subunit: MTES_3501.
  Chorismate => 4-Amino-4-deoxychorismate. Chorismate + L-Glutamine <=> 4-Amino-4-deoxychorismate + L-Glutamate (R01716, EC 2.6.1.85). Catalysed by para-aminobenzoate synthetase component II: MTES_1493; para-aminobenzoate synthetase component I: MTES_3366.
  4-Amino-4-deoxychorismate => 4-Aminobenzoate. 4-Amino-4-deoxychorismate <=> 4-Aminobenzoate + Pyruvate (R05553, EC 4.1.3.38). Catalysed by 4-amino-4-deoxychorismate lyase: MTES_2711.
  Phylloquinone => Phylloquinol. Phylloquinone + NADH + H+ <=> Phylloquinol + NAD+ (R03816, EC 1.6.5.2). Catalysed by NAD(P)H dehydrogenase (quinone): MTES_0064, MTES_2235, MTES_2411.
  Heme => Heme O. Heme + H2O + trans,trans-Farnesyl diphosphate <=> Heme O + Diphosphate (R07411, EC 2.5.1.141). Catalysed by heme o synthase: ctaB (MTES_3650).
  Heme O => Heme A. Heme O + H2O + 2 Acceptor <=> Heme A + 2 Reduced acceptor (R07412, EC 1.17.99.9). Catalysed by heme a synthase: MTES_3648.
  GTP => 7,8-Dihydroneopterin 3'-triphosphate. GTP + H2O <=> 7,8-Dihydroneopterin 3'-triphosphate + Formate (R00424, EC 3.5.4.16). Catalysed by GTP cyclohydrolase IA: MTES_0645, folE (MTES_1079).
  4-Methyl-5-(2-phosphooxyethyl)thiazole + 4-Amino-5-hydroxymethyl-2-methylpyrimidine diphosphate => Thiamin monophosphate. 4-Amino-5-hydroxymethyl-2-methylpyrimidine diphosphate + 4-Methyl-5-(2-phosphooxyethyl)thiazole <=> Diphosphate + Thiamin monophosphate (R03223, EC 2.5.1.3). Catalysed by thiamine-phosphate pyrophosphorylase: MTES_1891.
  Menaquinone => Menaquinol. Menaquinone + H+ + NADH <=> Menaquinol + NAD+ (R02964, EC 1.6.5.2). Catalysed by NAD(P)H dehydrogenase (quinone): MTES_0064, MTES_2235, MTES_2411.
  NAD+ => NADP+. ATP + NAD+ <=> ADP + NADP+ (R00104, EC 2.7.1.23). Catalysed by NAD+ kinase: ppnK (MTES_2177).
  Dihydrofolate <=> Folate. Dihydrofolate + NAD+ <=> Folate + NADH + H+ (R02235, EC 1.5.1.3). Catalysed by dihydrofolate reductase: MTES_0316.
  Folate => Tetrahydrofolate. Tetrahydrofolate + 2 NAD+ <=> Folate + 2 NADH + 2 H+ (R00937, EC 1.5.1.3). Catalysed by dihydrofolate reductase: MTES_0316.
  Tetrahydrofolate <=> THF-L-glutamate. ATP + Tetrahydrofolate + L-Glutamate <=> ADP + Orthophosphate + THF-L-glutamate (R00942, EC 6.3.2.17). Catalysed by dihydrofolate synthase / folylpolyglutamate synthase: MTES_3346.
  Folate => Tetrahydrofolate. Tetrahydrofolate + 2 NADP+ <=> Folate + 2 NADPH + 2 H+ (R00940, EC 1.5.1.3). Catalysed by dihydrofolate reductase: MTES_0316.
  Dihydrofolate <=> Folate. Dihydrofolate + NADP+ <=> Folate + NADPH + H+ (R02236, EC 1.5.1.3). Catalysed by dihydrofolate reductase: MTES_0316.
  4-Amino-5-hydroxymethyl-2-methylpyrimidine => 4-Amino-2-methyl-5-(phosphooxymethyl)pyrimidine. ATP + 4-Amino-5-hydroxymethyl-2-methylpyrimidine <=> ADP + 4-Amino-2-methyl-5-(phosphooxymethyl)pyrimidine (R03471, EC 2.7.1.49). Catalysed by hydroxymethylpyrimidine/phosphomethylpyrimidine kinase: MTES_1890.
  5-(2-Hydroxyethyl)-4-methylthiazole => 4-Methyl-5-(2-phosphooxyethyl)thiazole. ATP + 5-(2-Hydroxyethyl)-4-methylthiazole <=> ADP + 4-Methyl-5-(2-phosphooxyethyl)thiazole (R04448, EC 2.7.1.50). Catalysed by hydroxyethylthiazole kinase: thiM (MTES_1892).
  Enzyme N6-(dihydrolipoyl)lysine <=> Enzyme N6-(lipoyl)lysine. Enzyme N6-(dihydrolipoyl)lysine + NAD+ <=> Enzyme N6-(lipoyl)lysine + NADH + H+ (R07618, EC 1.8.1.4). Catalysed by dihydrolipoyl dehydrogenase: MTES_0129, MTES_3458.
  Pyridoxal <=> Pyridoxal phosphate. ATP + Pyridoxal <=> ADP + Pyridoxal phosphate (R00174, EC 2.7.1.35). Catalysed by pyridoxine kinase: MTES_3498.
  L-Methionine => S-Adenosyl-L-methionine. Orthophosphate + Diphosphate + S-Adenosyl-L-methionine <=> ATP + L-Methionine + H2O (R00177, EC 2.5.1.6). Catalysed by S-adenosylmethionine synthetase: metK (MTES_3544).
  Nicotinamide => Nicotinate. Nicotinamide + H2O <=> Nicotinate + Ammonia (R01268, EC 3.5.1.19). Catalysed by nicotinamidase/pyrazinamidase: MTES_2681.
  Nicotinate => Nicotinate D-ribonucleotide. Nicotinate D-ribonucleotide + Diphosphate + ADP + Orthophosphate <=> Nicotinate + 5-Phospho-alpha-D-ribose 1-diphosphate + ATP + H2O + H+ (R01724, EC 6.3.4.21). Catalysed by nicotinate phosphoribosyltransferase: MTES_3156.
  Pyridoxine <=> Pyridoxine phosphate. ATP + Pyridoxine <=> ADP + Pyridoxine phosphate (R01909, EC 2.7.1.35). Catalysed by pyridoxine kinase: MTES_3498.
  L-Cysteine => [Enzyme]-S-sulfanylcysteine. [Enzyme]-cysteine + L-Cysteine <=> [Enzyme]-S-sulfanylcysteine + L-Alanine (R07460, EC 2.8.1.7). Catalysed by cysteine desulfurase: MTES_3058, MTES_3289.
  Octanoic acid => [Lipoyl-carrier protein E2]-N6-octanoyl-L-lysine. ATP + Octanoic acid + Lipoyl-carrier protein E2 <=> [Lipoyl-carrier protein E2]-N6-octanoyl-L-lysine + AMP + Diphosphate (R12429, EC 6.3.1.20). Catalysed by lipoate---protein ligase: MTES_2063.
  7,8-Dihydrobiopterin => Tetrahydrobiopterin. Tetrahydrobiopterin + NADP+ <=> 7,8-Dihydrobiopterin + NADPH + H+ (R11765, EC 1.5.1.3). Catalysed by dihydrofolate reductase: MTES_0316.
  THF-polyglutamate <=> THF-polyglutamate. ATP + THF-polyglutamate(n) + L-Glutamate <=> ADP + Orthophosphate + THF-polyglutamate(n+1) (R04241, EC 6.3.2.17). Catalysed by dihydrofolate synthase / folylpolyglutamate synthase: MTES_3346.

Modules complete in this genome:
  Riboflavin biosynthesis, plants and bacteria, GTP => riboflavin/FMN/FAD (M00125)
  Adenine ribonucleotide biosynthesis, IMP => ADP,ATP (M00049)
  Pyrimidine ribonucleotide biosynthesis, UMP => UDP/UTP,CDP/CTP (M00052)
  NAD biosynthesis, aspartate => quinolinate => NAD (M00115)
  Coenzyme A biosynthesis, pantothenate => CoA (M00120)
  Lipoic acid biosynthesis, plants and bacteria, octanoyl-ACP => dihydrolipoyl-E2/H (M00881)
  Pyridoxal phosphate biosynthesis, R5P + glyceraldehyde-3P + glutamine => pyridoxal-P (M00916)
